One subsystem of Clostridium_sp_M62 (aitorres2/Analysis-of-Metabolic-Interactions-in-a-Synthetic-Consortium-Including-Butyrogenic-Gut-Microbes), a genome-scale metabolic model of an organism or community that the file does not name: 3 reactions and 3 genes.

reaction | equation | compartment | EC | gene rule | PMID
L-histidine ammonia-lyase (urocanate-forming) | L-Histidine => NH3 + Urocanate | cytosol | 4.3.1.3 | contig_36_165259_163748 | -
4,5-Dihydro-4-oxo-5-imidazolepropanoate hydro-lyase | H2O + Urocanate => H+ + 4-Imidazolone-5-propanoate | cytosol | 4.2.1.49 | contig_36_169011_170624 | -
4-imidazolone-5-propanoate amidohydrolase | H2O + H+ + 4-Imidazolone-5-propanoate => N-Formimino-L-glutamate | cytosol | 3.5.2.7 | contig_36_170801_172096 | -

Genes: contig_36_165259_163748, contig_36_170801_172096, contig_36_169011_170624

Subsystem: L-histidine degradation II